CA (cumbof/muODE): choline biosynthesis III
Organism: an organism or community that the file does not name
4 reactions and 1 gene.

- CDPcholine + 1,2-Diacyl-sn-glycerol → H+ + CMP + Lecithin in the cytosol. CDP-choline:1,2-diacyl-sn-glycerol cholinephosphotransferase (EC 2.7.8.2), encoded by AAVN02000006_1_64. KEGG R01321; MetaNetX MNXR106923.
- CDPcholine + 1-Alkyl-2-acetyl-sn-glycerol ⇌ H+ + CMP + 2-Acetyl-1-alkyl-sn-glycero-3-phosphocholine in the cytosol. CDP-choline:1-alkyl-2-acetylglycerol cholinephosphotransferase (EC 2.7.8.2), encoded by AAVN02000006_1_64. KEGG R04321; MetaNetX MNXR108810.
- 1,2-Diacyl-sn-glycerol + CMP-2-trimethylaminoethylphosphonate ⇌ H+ + CMP + Diacylglyceryl-2-trimethylaminoethylphosphonate in the cytosol. CMP-N-trimethyl-2-aminoethylphosphonate:1,2-diacylglycerol cholinephosphotransferase (EC 2.7.8.2), encoded by AAVN02000006_1_64. KEGG R04922; MetaNetX MNXR109221.
- CDPcholine + 1-Alkyl-2-acylglycerol ⇌ H+ + CMP + 1-Radyl-2-acyl-sn-glycero-3-phosphocholine in the cytosol. rxn07266 (EC 2.7.8.2), encoded by AAVN02000006_1_64. MetaNetX MNXR95531.